Transport of unknown mechanism in an organism or community that the file does not name
Subsystem of SRR9206137.asm1 (Gibbons-Lab/2021_microbiome_course_data), a genome-scale metabolic model of an organism or community that the file does not name. It holds 8 reactions and 1 gene.
The model file names no subsystems; reactions are grouped by the subsystem or pathway that their identifiers have in BiGG, VMH, KEGG or MetaCyc, so a group may be only a fragment of its pathway.

- Acetamide [extracellular space] -> Acetamide [cytosol]. Acetamide transport, extracellular, no gene assigned.
- Biotin [cytosol] <-> Biotin [extracellular space]. Release of biotin across the basolatral membrane, no gene assigned.
- 2,3-Dihydroxybenzoate [cytosol] + H+ [cytosol] -> 2,3-dihydroxybenzoate [extracellular space]. DH23t, no gene assigned.
- Hydroxylamine [extracellular space] -> Hydroxylamine [cytosol]. HAMt, no gene assigned.
- Isobutanol [cytosol] -> Isobutanol [extracellular space]. IBTOLt, no gene assigned.
- Isovalerate [cytosol] -> Isovalerate [extracellular space]. IVALt, no gene assigned.
- Phosphate [cytosol] -> Phosphate [extracellular space]. Inorganic phosphate exchange, diffusion, encoded by k141_12_45.
- Trimethylamine [extracellular space] <-> Trimethylamine [cytosol]. TMAMt, no gene assigned.